# Two-component system - Pseudoalteromonas sp. JSTW
KEGG pathway psjs02020
Organism: Pseudoalteromonas sp. JSTW (Prokaryotes > Bacteria > other Gammaproteobacteria > Pseudoalteromonas)
Genes are placed on KEGG's reference pathway by orthology. The organism may not use every step.
Only part of this genome's gene assignments is listed here.
Class: Environmental Information Processing > Signal transduction

Two-component signal transduction systems enable bacteria to sense, respond, and adapt to changes in their environment or in their intracellular state. Each two-component system consists of a sensor protein-histidine kinase (HK) and a response regulator (RR). In the prototypical two-component pathway, the sensor HK phosphorylates its own conserved His residue in response to a signal(s) in the environment. Subsequently, the phosphoryl group of HK is transferred onto a specific Asp residue on the RR. The activated RR can then effect changes in cellular physiology, often by regulating gene expression. Two-component pathways thus often enable cells to sense and respond to stimuli by inducing changes in transcription.

[Interactions and regulation (reference wiring, genes placed by orthology)]
- Orthophosphate is linked to phoR (relation type not given).
- phoR activates phoB by phosphorylation.
- phoB induces expression of GZH31_17765 [ALP].
- narL induces expression of narH and narI.
- Magnesium cation is linked to GZH31_06755 [phoQ] (relation type not given).
- Polymyxin B is linked to GZH31_06755 [phoQ] (relation type not given).
- Potassium cation is linked to envZ (relation type not given).
- envZ activates ompR by phosphorylation.
- csrA induces expression of barA.
- barA activates uvrY by phosphorylation.
- Ubiquinone/Menaquinone/2-Demethylmenaquinone inhibits arcB.
- GZH31_13720 [nreC] induces expression of GZH31_13720 [nreC], narH and narI.
- glnD activates glnB.
- glnB activates glnL.
- glnL activates ntrC by phosphorylation.
- ntrC induces expression of glnA.
- Nitrogen is linked to glnL (relation type not given).
- The complex of GZH31_04645 [cheA]/GZH31_15360 [cheA] + GZH31_17595 [mcp] activates GZH31_04650 [cheB] by phosphorylation.
- GZH31_04650 [cheB] inhibits GZH31_17595 [mcp] by demethylation.
- flgM inhibits GZH31_04630 [fliA].

[Genes]
- narH (GZH31_13900): nitrate reductase / nitrite oxidoreductase, beta subunit [K00371; EC 1.7.5.1, 1.7.99.-]
- narI (GZH31_13910): nitrate reductase gamma subunit [K00374; EC 1.7.5.1, 1.7.99.-]
- ccoN (GZH31_09280): cytochrome c oxidase cbb3-type subunit I [K00404; EC 7.1.1.9]
- ccoO (GZH31_09285): cytochrome c oxidase cbb3-type subunit II [K00405]
- ccoP (GZH31_09295): cytochrome c oxidase cbb3-type subunit III [K00406]
- petA (GZH31_02285): ubiquinol-cytochrome c reductase iron-sulfur subunit [K00411; EC 7.1.1.8]
- cydX (GZH31_05450): cytochrome bd-I ubiquinol oxidase subunit X [K00424; EC 7.1.1.7]
- cydB (GZH31_05455): cytochrome bd ubiquinol oxidase subunit II [K00426; EC 7.1.1.7]
- glnD (GZH31_05360): [protein-PII] uridylyltransferase [K00990; EC 2.7.7.59]
- GZH31_17765: alkaline phosphatase [K01077; EC 3.1.3.1]
- glsB (GZH31_02855): glutaminase [K01425; EC 3.5.1.2]
- glnA (GZH31_01025): glutamine synthetase [K01915; EC 6.3.1.2]
- GZH31_14665: polysaccharide biosynthesis/export family protein [K01991]
- GZH31_00825: short-chain fatty acid transporter [K02106]
- dnaA (GZH31_00005): chromosomal replication initiator protein [K02313]
- flgM (GZH31_04400): negative regulator of flagellin synthesis FlgM [K02398]
- GZH31_04630: RNA polymerase sigma factor FliA [K02405]
- pomA (GZH31_12445): flagellar motor protein PomA [K02556]
- GZH31_17595: methyl-accepting chemotaxis protein [K03406]
- GZH31_04645: chemotaxis protein CheA [K03407; EC 2.7.13.3]
- GZH31_15360: chemotaxis protein CheA [K03407; EC 2.7.13.3]
- GZH31_04650: chemotaxis response regulator protein-glutamate methylesterase [K03412; EC 3.1.1.61, 3.5.1.44]
- csrA (GZH31_04050): carbon storage regulator [K03563]
- glnB (GZH31_10970): nitrogen regulatory protein P-II 1 [K04751]
- GZH31_09215: FecR domain-containing protein [K07165]
- phoR (GZH31_03440): two-component system, OmpR family, phosphate regulon sensor histidine kinase PhoR [K07636; EC 2.7.13.3]
- GZH31_06755: GHKL domain-containing protein [K07637; EC 2.7.13.3]
- envZ (GZH31_15250): two-component system, OmpR family, osmolarity sensor histidine kinase EnvZ [K07638; EC 2.7.13.3]
- arcB (GZH31_04135): two-component system, OmpR family, aerobic respiration control sensor histidine kinase ArcB [K07648; EC 2.7.13.3]
- phoB (GZH31_03435): two-component system, OmpR family, phosphate regulon response regulator PhoB [K07657]
- ompR (GZH31_15255): two-component system, OmpR family, phosphate regulon response regulator OmpR [K07659]
- barA (GZH31_11840): two-component system, NarL family, sensor histidine kinase BarA [K07678; EC 2.7.13.3]
- narL (GZH31_13830): two-component system, NarL family, nitrate/nitrite response regulator NarL [K07684]
- uvrY (GZH31_06570): two-component system, NarL family, invasion response regulator UvrY [K07689]
- GZH31_13720: two-component system, NarL family, response regulator NreC [K07696]
- glnL (GZH31_01015): two-component system, NtrC family, nitrogen regulation sensor histidine kinase GlnL [K07708; EC 2.7.13.3]
- ntrC (GZH31_01010): two-component system, NtrC family, nitrogen regulation response regulator GlnG [K07712]
- GZH31_03570: sigma 54-interacting transcriptional regulator [K07715]
- GZH31_14945: efflux RND transporter permease subunit [K07787]
- GZH31_11010: response regulator transcription factor [K08083]
- GZH31_17180: sigma-54-dependent Fis family transcriptional regulator [K10126]
- GZH31_18685: TRAP transporter small permease [K11689]
- tolC (GZH31_12875): outer membrane protein [K12340]
